A KEGG organism pathway
Organism: Methanococcus maripaludis S2 (Prokaryotes > Archaea > Methanobacteriota > Methanococcus)
Genes are placed on KEGG's reference pathway by orthology. The organism may not use every step.

[Reactions]
- 3-Oxohexanoyl-CoA <=> Butanoyl-CoA + Acetyl-CoA. Acetyl-CoA + Butanoyl-CoA <=> CoA + 3-Oxohexanoyl-CoA (R01177, EC 2.3.1.9). Catalysed by acetyl-CoA C-acetyltransferase: MMP1212.
- Acetoacetyl-CoA <=> Acetyl-CoA. 2 Acetyl-CoA <=> CoA + Acetoacetyl-CoA (R00238, EC 2.3.1.9). Catalysed by acetyl-CoA C-acetyltransferase: MMP1212.
- Primary alcohol <=> Aldehyde. Primary alcohol + NAD+ <=> Aldehyde + NADH + H+ (R00623, EC 1.1.1.1). Catalysed by alcohol dehydrogenase: MMP0802.

Name of this pathway: Fatty acid degradation - Methanococcus maripaludis S2
KEGG pathway mmp00071
Class: Metabolism > Lipid metabolism
